SRR9274718.asm1 (Gibbons-Lab/2021_microbiome_course_data): Transport (part 2 of 2)
Organism: an organism or community that the file does not name
174 reactions and 117 genes.
The model file names no subsystems; reactions are grouped by the subsystem or pathway that their identifiers have in BiGG, VMH, KEGG or MetaCyc, so a group may be only a fragment of its pathway.

87. Maltose transport via PEP:Pyr PTS (MALTpts)
   Maltose [extracellular space] + Phosphoenolpyruvate [cytosol] => Maltose 6'-phosphate [cytosol] + Pyruvate [cytosol]
   Genes: k141_6_164 or k141_6_363 or (k141_6_164 and k141_6_363)

88. D-Malate transport (transport mechanism unknown - evidence from biolog data) (MAL_D_Et)
   D-Malate [extracellular space] <=> D-Malate [cytosol]

89. Mannobiose transport via ABC transporter (MANBabc)
   ATP [cytosol] + H2O [cytosol] + Mannobiose (beta-1,4) [extracellular space] => ADP [cytosol] + H+ [cytosol] + Mannobiose (beta-1,4) [cytosol] + Phosphate [cytosol]
   Genes: k141_34_151

90. Mannotriose transport via ABC transporter (MANTRabc)
   ATP [cytosol] + H2O [cytosol] + Mannotriose (beta-1,4) [extracellular space] => ADP [cytosol] + H+ [cytosol] + Mannotriose (beta-1,4) [cytosol] + Phosphate [cytosol]
   Genes: k141_34_151

91. Mannotetraose transport via ABC transporter (MANTTRabc)
   ATP [cytosol] + H2O [cytosol] + Mannotetraose [extracellular space] => ADP [cytosol] + H+ [cytosol] + Mannotetraose [cytosol] + Phosphate [cytosol]
   Genes: k141_34_151

92. D-mannose transport via PEP:Pyr PTS (MANpts)
   D-Mannose [extracellular space] + Phosphoenolpyruvate [cytosol] => D-Mannose 6-phosphate [cytosol] + Pyruvate [cytosol]
   Genes: k141_6_363 or (k141_6_164 and k141_6_363)

93. Melibiose transport via ABC system (import) (MELIBabc)
   ATP [cytosol] + H2O [cytosol] + Melibiose [extracellular space] => ADP [cytosol] + H+ [cytosol] + Melibiose [cytosol] + Phosphate [cytosol]
   Genes: k141_36_48 and k141_36_49

94. D-methionine transport via ABC system (METDabc)
   ATP [cytosol] + H2O [cytosol] + D-Methionine [extracellular space] => ADP [cytosol] + H+ [cytosol] + D-Methionine [cytosol] + Phosphate [cytosol]
   Genes: (k141_34_218 and k141_34_219 and k141_34_220) or (k141_6_27 and k141_6_54 and k141_6_55)

95. L-Methionine S-oxide transport via ABC system (METSOX1abc)
   ATP [cytosol] + H2O [cytosol] + L-Methionine Sulfoxide [extracellular space] => ADP [cytosol] + H+ [cytosol] + L-Methionine Sulfoxide [cytosol] + Phosphate [cytosol]
   Genes: k141_34_218 and k141_34_220

96. L-Methionine R-oxide transport via ABC system (METSOX2abc)
   ATP [cytosol] + H2O [cytosol] + L-methionine-R-sulfoxide [extracellular space] => ADP [cytosol] + H+ [cytosol] + L-methionine-R-sulfoxide [cytosol] + Phosphate [cytosol]
   Genes: k141_34_218 and k141_34_220

97. L methionine R oxide transport via ABC system (METSRabc)
   ATP [cytosol] + H2O [cytosol] + L methionine R oxide [extracellular space] => ADP [cytosol] + H+ [cytosol] + L methionine R oxide [cytosol] + Phosphate [cytosol]
   Genes: (k141_34_218 and k141_34_219 and k141_34_220) or (k141_6_27 and k141_6_54 and k141_6_55)

98. L methionine S oxide transport via ABC system (METSabc)
   ATP [cytosol] + H2O [cytosol] + L Methionine S oxide [extracellular space] => ADP [cytosol] + H+ [cytosol] + L Methionine S oxide [cytosol] + Phosphate [cytosol]
   Genes: (k141_34_218 and k141_34_219 and k141_34_220) or (k141_6_27 and k141_6_54 and k141_6_55)

99. L-methionine transport via ABC system (METabc)
   ATP [cytosol] + H2O [cytosol] + L-Methionine [extracellular space] => ADP [cytosol] + H+ [cytosol] + L-Methionine [cytosol] + Phosphate [cytosol]
   Genes: k141_34_218 or k141_39_46 or k141_39_47 or k141_44_41 or k141_6_54 or (k141_34_218 and k141_34_220) or (k141_34_218 and k141_34_219 and k141_34_220) or (k141_6_27 and k141_6_54 and k141_6_55)

100. D-Mannitol 1-phosphate transport (transport mechanism unknown - evidence from biolog data) (MNL1P_Et)
   D-Mannitol 1-phosphate [extracellular space] <=> D-Mannitol 1-phosphate [cytosol]

101. Mannitol transport via PEP:Pyr PTS (MNLpts)
   D-Mannitol [extracellular space] + Phosphoenolpyruvate [cytosol] => D-Mannitol 1-phosphate [cytosol] + Pyruvate [cytosol]
   Genes: k141_6_363

102. Methanesulfonate transport via ABC system (MSO3abc)
   ATP [cytosol] + H2O [cytosol] + Methanesulfonate [extracellular space] => ADP [cytosol] + H+ [cytosol] + Methanesulfonate [cytosol] + Phosphate [cytosol]
   Genes: k141_6_125

103. Sodium proton antiporter (H:NA is 2) (NAt3_2)
   2 H+ [extracellular space] + Sodium [cytosol] => 2 H+ [cytosol] + Sodium [extracellular space]
   Genes: k141_6_413

104. L phenylalanine reversible transport via proton symport (PHEt2r)
   H+ [extracellular space] + L-Phenylalanine [extracellular space] => H+ [cytosol] + L-Phenylalanine [cytosol]
   Genes: k141_6_441 or (k141_6_232 and k141_6_454)

105. Phosphate transport via ABC system (PIabc), EC 3.6.3.27
   ATP [cytosol] + H2O [cytosol] + Phosphate [extracellular space] => ADP [cytosol] + H+ [cytosol] + 2 Phosphate [cytosol]
   Genes: k141_6_248 or k141_6_249 or k141_6_250 or (k141_6_248 and k141_6_249) or (k141_6_248 and k141_6_250) or (k141_6_248 and k141_6_249 and k141_6_250) or (k141_6_248 and k141_6_249 and k141_6_251) or (k141_6_248 and k141_6_249 and k141_6_250 and k141_6_251)

106. Propanoyl phosphate transport (transport mechanism unknown - evidence from biolog data) (PPAP_Et)
   Propanoyl phosphate [extracellular space] <=> Propanoyl phosphate [cytosol]

107. Diphosphate transport in via ABC system (PPIabc)
   ATP [cytosol] + H2O [cytosol] + Diphosphate [extracellular space] => ADP [cytosol] + H+ [cytosol] + Phosphate [cytosol] + Diphosphate [cytosol]
   Genes: k141_6_248

108. Tripeptide Opp3 transport (PROHISGLUtr)
   ATP [cytosol] + H2O [cytosol] + Proline-histidine-glutamine tripeptide [extracellular space] => ADP [cytosol] + H+ [cytosol] + Phosphate [cytosol] + Proline-histidine-glutamine tripeptide [cytosol]
   Genes: k141_34_152 and k141_34_154 and k141_6_44

109. L-proline transport via ABC system (PROabc)
   ATP [cytosol] + H2O [cytosol] + L-Proline [extracellular space] => ADP [cytosol] + H+ [cytosol] + Phosphate [cytosol] + L-Proline [cytosol]
   Genes: k141_29_129 or k141_34_218 or k141_39_46 or k141_39_47 or k141_44_41 or k141_6_54 or (k141_34_218 and k141_34_219)

110. Putrescine transport via ABC system (PTRCabc), EC 3.6.3.31
   ATP [cytosol] + H2O [cytosol] + Putrescine [extracellular space] => ADP [cytosol] + H+ [cytosol] + Phosphate [cytosol] + Putrescine [cytosol]
   Genes: k141_35_39 or k141_39_24 or k141_6_339 or k141_6_62 or (k141_29_107 and k141_6_112)

111. Agmatine/putrescine antiporter (periplasm) (AGMPTRCtpp)
   Agmatine [periplasm] + Putrescine [cytosol] <=> Agmatine [cytosol] + Putrescine [periplasm]
   Genes: k141_6_454

112. Riboflavin transport in via proton symport (RIBFLVt2)
   H+ [extracellular space] + Riboflavin C17H20N4O6 [extracellular space] => H+ [cytosol] + Riboflavin C17H20N4O6 [cytosol]
   Genes: k141_29_185 and k141_39_24

113. L-Rhamnose transport (transport mechanism unknown - evidence from biolog data) (RMN_Et)
   L-Rhamnose [extracellular space] <=> L-Rhamnose [cytosol]

114. L-rhamnose transport (ATP-dependent) (RMNabc)
   ATP [cytosol] + H2O [cytosol] + L-Rhamnose [extracellular space] => ADP [cytosol] + H+ [cytosol] + Phosphate [cytosol] + L-Rhamnose [cytosol]
   Genes: k141_34_118 and k141_34_121 and k141_34_153 and k141_34_154

115. Salicin transport via PEP:Pyr PTS (SALCpts)
   Phosphoenolpyruvate [cytosol] + Salicin [extracellular space] => Pyruvate [cytosol] + Salicin 6-phosphate [cytosol]
   Genes: k141_6_363 or (k141_6_164 and k141_6_363)

116. Tripeptide transport (SERGLUGLNtr)
   ATP [cytosol] + H2O [cytosol] + Serine-glutamine-glycine tripeptide [extracellular space] => ADP [cytosol] + H+ [cytosol] + Phosphate [cytosol] + Serine-glutamine-glycine tripeptide [cytosol]
   Genes: k141_34_152 and k141_34_154 and k141_6_44

117. L-serine transport via ABC system (periplasm) (SERabcpp)
   ATP [cytosol] + H2O [cytosol] + L-Serine [periplasm] => ADP [cytosol] + H+ [cytosol] + Phosphate [cytosol] + L-Serine [cytosol]
   Genes: k141_6_482 and k141_6_483 and k141_6_484 and k141_6_485 and k141_6_85

118. L serine reversible transport via proton symport (SERt2r)
   H+ [extracellular space] + L-Serine [extracellular space] => H+ [cytosol] + L-Serine [cytosol]
   Genes: k141_6_441 or k141_6_454

119. SKMt2
   H+ [extracellular space] + Shikimate [extracellular space] => H+ [cytosol] + Shikimate [cytosol]
   Genes: k141_6_471

120. Siderophore Mediated Iron Acquisition: Staphyloferrin A transport via ABC (SMIA1abc)
   ATP [cytosol] + H2O [cytosol] + Iron bound extracellular staphyloferrin B [extracellular space] => ADP [cytosol] + Fe2+ [cytosol] + H+ [cytosol] + Phosphate [cytosol] + Staphyloferrin B [cytosol]
   Genes: k141_34_172

121. STFRNBt
   Staphyloferrin B [cytosol] => Staphyloferrin B [extracellular space]

122. Siderophore Mediated Iron Acquisition: Staphyloferrin B transport via ABC (SMIA2abc)
   ATP [cytosol] + H2O [cytosol] + Iron bound extracellular staphyloferrin A [extracellular space] => ADP [cytosol] + Fe2+ [cytosol] + H+ [cytosol] + Phosphate [cytosol] + Staphyloferrin A [cytosol]
   Genes: k141_34_172

123. Siderophore Mediated Iron Acquisition: Staphyloferrin A export (SMIA1Eabc)
   ATP [cytosol] + H2O [cytosol] + Staphyloferrin A [cytosol] => ADP [cytosol] + H+ [cytosol] + Phosphate [cytosol] + Staphyloferrin A [extracellular space]
   Genes: k141_34_172

124. Spermidine transport via ABC system (SPMDabc), EC 3.6.3.31
   ATP [cytosol] + H2O [cytosol] + Spermidine [extracellular space] => ADP [cytosol] + H+ [cytosol] + Phosphate [cytosol] + Spermidine [cytosol]
   Genes: k141_35_39 or k141_39_24 or k141_6_62 or (k141_29_107 and k141_6_112)

125. Sucrose ABC transporter (periplasm) (SUCRabcpp_syn)
   ATP [cytosol] + H2O [cytosol] + Sucrose [periplasm] => ADP [cytosol] + H+ [cytosol] + Phosphate [cytosol] + Sucrose [cytosol]
   Genes: k141_35_24 and k141_36_35 and k141_6_375

126. Sucrose transport via PEP:Pyr PTS (SUCpts)
   Phosphoenolpyruvate [cytosol] + Sucrose [extracellular space] => Pyruvate [cytosol] + Sucrose 6-phosphate [cytosol]
   Genes: k141_6_164 or k141_6_363 or (k141_6_164 and k141_6_363)

127. Sulfate transport via ABC system (SULabc), EC 3.6.3.25
   ATP [cytosol] + H2O [cytosol] + Sulfate [extracellular space] => ADP [cytosol] + H+ [cytosol] + Phosphate [cytosol] + Sulfate [cytosol]
   Genes: k141_34_149 or k141_34_90 or k141_6_339

128. Sulfur diffusion (St)
   Sulfur [extracellular space] <=> Sulfur [cytosol]
   Genes: none (spontaneous)

129. Tartrate/succinate antiporter (TARTRt7)
   Succinate [cytosol] + L-tartrate [extracellular space] <=> Succinate [extracellular space] + L-tartrate [cytosol]

130. Taurine transport via ABC system (TAURabc), EC 3.6.3.36
   ATP [cytosol] + H2O [cytosol] + Taurine [extracellular space] => ADP [cytosol] + H+ [cytosol] + Phosphate [cytosol] + Taurine [cytosol]
   Genes: k141_29_49 or k141_30_31 or k141_6_125

131. Thiamine transport via ABC system (THMabc)
   ATP [cytosol] + H2O [cytosol] + Thiamin [extracellular space] => ADP [cytosol] + H+ [cytosol] + Phosphate [cytosol] + Thiamin [cytosol]
   Genes: k141_29_172

132. L threonine reversible transport via proton symport (THRt2r)
   H+ [extracellular space] + L-Threonine [extracellular space] => H+ [cytosol] + L-Threonine [cytosol]
   Genes: k141_6_441

133. Trehalose  transport via ABC system (TREabc)
   ATP [cytosol] + H2O [cytosol] + Trehalose [extracellular space] => ADP [cytosol] + H+ [cytosol] + Phosphate [cytosol] + Trehalose [cytosol]
   Genes: k141_36_48 or (k141_35_24 and k141_35_6)

134. Trehalose transport via PEP:Pyr PTS (TREpts), EC 2.7.1.69
   Phosphoenolpyruvate [cytosol] + Trehalose [extracellular space] => Pyruvate [cytosol] + Alpha,alpha'-Trehalose 6-phosphate [cytosol]
   Genes: k141_6_363

135. L tryptophan reversible transport via proton symport (TRPt2r)
   H+ [extracellular space] + L-Tryptophan [extracellular space] => H+ [cytosol] + L-Tryptophan [cytosol]
   Genes: k141_6_441 or k141_6_454

136. Thiosulfate transport via ABC system (TSULabc), EC 3.6.3.25
   ATP [cytosol] + H2O [cytosol] + Thiosulfate [extracellular space] => ADP [cytosol] + H+ [cytosol] + Phosphate [cytosol] + Thiosulfate [cytosol]
   Genes: k141_34_149

137. L tyrosine reversible transport via proton symport (TYRt2r)
   H+ [extracellular space] + L-Tyrosine [extracellular space] => H+ [cytosol] + L-Tyrosine [cytosol]
   Genes: k141_6_441 or k141_6_454

138. Urate permease (URATEt_1)
   H+ [extracellular space] + Urate [extracellular space] => H+ [cytosol] + Urate [cytosol]
   Genes: k141_44_124

139. Uracil transport in via proton symport (URAt2)
   H+ [extracellular space] + Uracil [extracellular space] => H+ [cytosol] + Uracil [cytosol]
   Genes: k141_29_158 or k141_29_75 or k141_30_35

140. L-valine transport via ABC system (VALabc)
   ATP [cytosol] + H2O [cytosol] + L-Valine [extracellular space] => ADP [cytosol] + H+ [cytosol] + Phosphate [cytosol] + L-Valine [cytosol]
   Genes: k141_39_46 or k141_39_47 or k141_44_41 or k141_6_54 or (k141_6_81 and k141_6_82 and k141_6_83 and k141_6_84 and k141_6_85)

141. L valine reversible transport via proton symport (VALt2r)
   H+ [extracellular space] + L-Valine [extracellular space] => H+ [cytosol] + L-Valine [cytosol]
   Genes: k141_6_36 or (k141_30_16 and k141_30_17)

142. Xanthine transport in via proton symport (XANt2)
   H+ [extracellular space] + Xanthine [extracellular space] => H+ [cytosol] + Xanthine [cytosol]
   Genes: k141_44_124

143. Xylotriose ABC transport (XYL3abc)
   ATP [cytosol] + H2O [cytosol] + Xylotriose [extracellular space] => ADP [cytosol] + H+ [cytosol] + Phosphate [cytosol] + Xylotriose [cytosol]
   Genes: k141_44_119

144. Oligo-xylan ABC transport (XYLANabc)
   ATP [cytosol] + H2O [cytosol] + Xylan (4 backbone units, 1 glcur side chain) [extracellular space] => ADP [cytosol] + H+ [cytosol] + Phosphate [cytosol] + Xylan (4 backbone units, 1 glcur side chain) [cytosol]
   Genes: k141_44_119 or (k141_34_121 and k141_34_153 and k141_34_154)

145. Xylobiose ABC transport (XYLBabc)
   ATP [cytosol] + H2O [cytosol] + Xylobiose [extracellular space] => ADP [cytosol] + H+ [cytosol] + Phosphate [cytosol] + Xylobiose [cytosol]
   Genes: k141_44_119

146. D-xylose transport via ABC system (XYLabc)
   ATP [cytosol] + H2O [cytosol] + D-Xylose [extracellular space] => ADP [cytosol] + H+ [cytosol] + Phosphate [cytosol] + D-Xylose [cytosol]
   Genes: k141_44_119 or (k141_29_172 and k141_6_485) or (k141_34_121 and k141_34_153 and k141_34_154)

147. D-xylose transport in via proton symport (XYLt2)
   H+ [extracellular space] + D-Xylose [extracellular space] => H+ [cytosol] + D-Xylose [cytosol]
   Genes: k141_35_39 or k141_36_16

148. Facilitated diffusion (r0963)
   Folate [extracellular space] => Folate [cytosol]
   Genes: k141_29_185 and k141_39_24

149. Acetoin transport via ABC system (ACTNabc)
   R Acetoin [extracellular space] + ATP [cytosol] + H2O [cytosol] => R Acetoin [cytosol] + ADP [cytosol] + H+ [cytosol] + Phosphate [cytosol]
   Genes: k141_39_21 or (k141_29_129 and k141_6_18 and k141_6_20)

150. Acetoin efflux  via ABC system (ACTNabc1)
   R Acetoin [cytosol] + ATP [cytosol] + H2O [cytosol] => R Acetoin [extracellular space] + ADP [cytosol] + H+ [cytosol] + Phosphate [cytosol]
   Genes: k141_29_129 and k141_6_18 and k141_6_20

151. Cadminum transport out via antiport (CD2t4)
   Cadmium [cytosol] + H+ [extracellular space] + Potassium [extracellular space] => Cadmium [extracellular space] + H+ [cytosol] + Potassium [cytosol]
   Genes: k141_34_97

152. Potassium transport via uniport (facilitated diffusion) (Kt1)
   Potassium [extracellular space] <=> Potassium [cytosol]
   Genes: k141_29_135

153. Ammonium transport out via K+ antiport (NH4t4)
   Potassium [cytosol] + Ammonium [extracellular space] => Potassium [extracellular space] + Ammonium [cytosol]
   Genes: k141_6_412

154. Potassium ABC transporter (Kabc), EC 3.6.3.10, 3.6.3.12
   ATP [cytosol] + H2O [cytosol] + Potassium [extracellular space] => ADP [cytosol] + H+ [cytosol] + Potassium [cytosol] + Phosphate [cytosol]
   Genes: k141_6_500

155. Zinc transport out via antiport (ZN2t4)
   H+ [extracellular space] + Potassium [extracellular space] + Zinc [cytosol] => H+ [cytosol] + Potassium [cytosol] + Zinc [extracellular space]
   Genes: k141_34_97

156. Zinc transport via ABC system (ZNabc), EC 3.6.3.5
   ATP [cytosol] + H2O [cytosol] + Zinc [extracellular space] => ADP [cytosol] + H+ [cytosol] + Phosphate [cytosol] + Zinc [cytosol]
   Genes: k141_34_90 or k141_44_145 or k141_44_146 or k141_44_59 or k141_6_500 or (k141_44_144 and k141_44_145) or (k141_6_44 and k141_6_46 and k141_6_47)

157. Choline transport via ABC system (CHLabc)
   ATP [cytosol] + Choline [extracellular space] + H2O [cytosol] => ADP [cytosol] + Choline [cytosol] + H+ [cytosol] + Phosphate [cytosol]
   Genes: k141_29_157 or k141_34_172 or (k141_29_129 and k141_41_11)

158. T00114b (CHLabc_rev)
   ATP [cytosol] + Choline [cytosol] + H2O [cytosol] => ADP [cytosol] + Choline [extracellular space] + H+ [cytosol] + Phosphate [cytosol]

159. Cobalt (Co+2) transport via diffusion (extracellular to cytoplasm) (COBALTt5)
   Co2+ [cytosol] <=> Co2+ [extracellular space]
   Genes: k141_29_64

160. Cobalt transport via ABC system (COabc)
   ATP [cytosol] + Co2+ [extracellular space] + H2O [cytosol] => ADP [cytosol] + Co2+ [cytosol] + H+ [cytosol] + Phosphate [cytosol]
   Genes: k141_29_185 or k141_39_24 or k141_44_74 or (k141_6_44 and k141_6_46 and k141_6_47)

161. Copper transport via ABC system (Cuabc), EC 3.6.3.4
   ATP [cytosol] + Copper [extracellular space] + H2O [cytosol] => ADP [cytosol] + Copper [cytosol] + H+ [cytosol] + Phosphate [cytosol]
   Genes: k141_27_17

162. Copper export via ATPase (Cut1), EC 3.6.3.4
   ATP [cytosol] + Copper [cytosol] + H2O [cytosol] => ADP [cytosol] + Copper [extracellular space] + H+ [cytosol] + Phosphate [cytosol]
   Genes: k141_27_17

163. Magnesium transport via ABC system (MG2abc), EC 3.6.3.2
   ATP [cytosol] + H2O [cytosol] + Magnesium [extracellular space] => ADP [cytosol] + H+ [cytosol] + Magnesium [cytosol] + Phosphate [cytosol]
   Genes: k141_29_64

164. Magnesium transport in/out via permease (no H+) (MGt5)
   Magnesium [cytosol] <=> Magnesium [extracellular space]
   Genes: k141_29_64

165. Manganese transport via ABC system (MNabc), EC 3.6.3.35
   ATP [cytosol] + H2O [cytosol] + Manganese [extracellular space] => ADP [cytosol] + H+ [cytosol] + Manganese [cytosol] + Phosphate [cytosol]
   Genes: k141_29_36 or k141_34_90 or (k141_44_144 and k141_44_145) or (k141_44_145 and k141_44_146)

166. T0034b (MNabc_rev), EC 3.6.3.35
   ATP [cytosol] + H2O [cytosol] + Manganese [cytosol] => ADP [cytosol] + H+ [cytosol] + Manganese [extracellular space] + Phosphate [cytosol]
   Genes: k141_44_146

167. Manganese transport in via proton symport (MNt2)
   H+ [extracellular space] + Manganese [extracellular space] => H+ [cytosol] + Manganese [cytosol]
   Genes: k141_41_98

168. Mn2t
   2 H+ [extracellular space] + Manganese [cytosol] => 2 H+ [cytosol] + Manganese [extracellular space]
   Genes: k141_41_98

169. Molybdate transport via ABC system (MOBDabc), EC 3.6.3.29
   ATP [cytosol] + H2O [cytosol] + Molybdate [extracellular space] => ADP [cytosol] + H+ [cytosol] + Molybdate [cytosol] + Phosphate [cytosol]
   Genes: k141_29_172 and k141_6_112

170. T06232b (MOBDabc_rev), EC 3.6.3.29
   ATP [cytosol] + H2O [cytosol] + Molybdate [cytosol] => ADP [cytosol] + H+ [cytosol] + Molybdate [extracellular space] + Phosphate [cytosol]
   Genes: k141_29_172 and k141_6_112

171. Nickel transport via ABC system (NIabc), EC 3.6.3.24
   ATP [cytosol] + H2O [cytosol] + Nickel [extracellular space] => ADP [cytosol] + H+ [cytosol] + Nickel [cytosol] + Phosphate [cytosol]
   Genes: k141_34_119 or k141_34_219 or (k141_34_119 and k141_34_153) or (k141_6_44 and k141_6_46 and k141_6_47)

172. Nickel transport in/out via permease(noH+) (NIt5)
   Nickel [cytosol] <=> Nickel [extracellular space]

173. D-ribose transport via ABC system (RIBabc), EC 3.6.3.17
   ATP [cytosol] + H2O [cytosol] + D-Ribose [extracellular space] => ADP [cytosol] + H+ [cytosol] + Phosphate [cytosol] + D-Ribose [cytosol]
   Genes: k141_35_38 or k141_41_11 or k141_44_102 or k141_44_74 or (k141_35_24 and k141_35_6) or (k141_35_24 and k141_6_101 and k141_6_103 and k141_6_376)

174. D ribose transport out via ABC system (RIBabc1)
   ATP [cytosol] + H2O [cytosol] + D-Ribose [cytosol] => ADP [cytosol] + H+ [cytosol] + Phosphate [cytosol] + D-Ribose [extracellular space]
   Genes: k141_44_74